A KEGG organism pathway
Organism: Puccinia triticina (wheat leaf rust) (Eukaryotes > Fungi > Basidiomycetes > Pucciniomycetes) (part 3 of 8)
Genes are placed on KEGG's reference pathway by orthology. The organism may not use every step.

Reaction sequence 28
2) (R)-2-Hydroxybutane-1,2,4-tricarboxylate <=> (Z)-But-1-ene-1,2,4-tricarboxylate. (R)-2-Hydroxybutane-1,2,4-tricarboxylate <=> (Z)-But-1-ene-1,2,4-tricarboxylate + H2O (R03444, EC 4.2.1.-). Catalysed by homoaconitase: PtA15_12A54.
3) (Z)-But-1-ene-1,2,4-tricarboxylate <=> Homoisocitrate. Homoisocitrate <=> (Z)-But-1-ene-1,2,4-tricarboxylate + H2O (R04371, EC 4.2.1.36). Catalysed by homoaconitate hydratase: PtA15_8A618.
4) Homoisocitrate <=> 2-Oxoadipate. Homoisocitrate + NAD+ <=> 2-Oxoadipate + CO2 + NADH + H+ (R01934, EC 1.1.1.87). Catalysed by homoisocitrate dehydrogenase: PtA15_18A53.

Reaction sequence 29
1) Glycine + Lipoylprotein <=> [Protein]-S8-aminomethyldihydrolipoyllysine + CO2 (R03425, EC 1.4.4.2). Catalysed by glycine cleavage system P protein (glycine dehydrogenase): PtA15_10A65.
2) [Protein]-S8-aminomethyldihydrolipoyllysine + Tetrahydrofolate <=> Dihydrolipoylprotein + 5,10-Methylenetetrahydrofolate + Ammonia (R04125, EC 2.1.2.10). Catalysed by glycine cleavage system T protein (aminomethyltransferase): PtA15_1A44.
3) Dihydrolipoylprotein <=> Lipoylprotein. Dihydrolipoylprotein + NAD+ <=> Lipoylprotein + NADH + H+ (R03815, EC 1.8.1.4). Catalysed by dihydrolipoyl dehydrogenase: PtA15_14A428.
4) From the substrate of step 2: Glycine + Tetrahydrofolate <=> Ammonia + 5,10-Methylenetetrahydrofolate. Glycine + Tetrahydrofolate + NAD+ <=> 5,10-Methylenetetrahydrofolate + Ammonia + CO2 + NADH + H+ (R01221, EC 1.4.1.27). Catalysed by glycine cleavage system P protein (glycine dehydrogenase): PtA15_10A65; dihydrolipoyl dehydrogenase: PtA15_14A428; glycine cleavage system T protein (aminomethyltransferase): PtA15_1A44; glycine cleavage system H protein: PtA15_7A457.

Reaction sequence 30
1) D-Galactose <=> alpha-D-Galactose (R10619, EC 5.1.3.3). Catalysed by aldose 1-epimerase: PtA15_17A95, PtA15_3A911.
2) alpha-D-Galactose <=> alpha-D-Galactose 1-phosphate. ATP + alpha-D-Galactose <=> ADP + alpha-D-Galactose 1-phosphate (R01092, EC 2.7.1.6). Catalysed by galactokinase: PtA15_3A755.
3) alpha-D-Galactose 1-phosphate + UDP-glucose <=> UDP-alpha-D-galactose + D-Glucose 1-phosphate. UDP-glucose + alpha-D-Galactose 1-phosphate <=> D-Glucose 1-phosphate + UDP-alpha-D-galactose (R00955, EC 2.7.7.12). Catalysed by UDPglucose--hexose-1-phosphate uridylyltransferase: PtA15_6A90.
4) UDP-alpha-D-galactose <=> UDP-glucose. UDP-glucose <=> UDP-alpha-D-galactose (R00291, EC 5.1.3.2). Catalysed by UDP-glucose 4-epimerase: PtA15_8A333, PtA15_9A568.

Reaction sequence 31
1) 3-Methyl-2-oxobutanoic acid + Acetyl-CoA <=> alpha-Isopropylmalate. alpha-Isopropylmalate + CoA <=> Acetyl-CoA + 3-Methyl-2-oxobutanoic acid + H2O (R01213, EC 2.3.3.13). Catalysed by 2-isopropylmalate synthase: PtA15_7A184.
2) alpha-Isopropylmalate => (2R,3S)-3-Isopropylmalate. alpha-Isopropylmalate <=> 2-Isopropylmaleate + H2O (R03968, EC 4.2.1.33). Catalysed by 3-isopropylmalate dehydratase: PtA15_11A533, PtA15_1A961. Then: (2R,3S)-3-Isopropylmalate <=> 2-Isopropylmaleate + H2O (R04001, EC 4.2.1.33). Catalysed by 3-isopropylmalate dehydratase: PtA15_11A533, PtA15_1A961.
3) (2R,3S)-3-Isopropylmalate <=> 4-Methyl-2-oxopentanoate. (2R,3S)-3-Isopropylmalate + NAD+ <=> (2S)-2-Isopropyl-3-oxosuccinate + NADH + H+ (R04426, EC 1.1.1.85). Catalysed by 3-isopropylmalate dehydrogenase: PtA15_2A781, PtA15_4A414. Then: 4-Methyl-2-oxopentanoate + CO2 <=> (2S)-2-Isopropyl-3-oxosuccinate (R01652). Non-enzymatic.

Reaction sequence 32
1) Acetyl-CoA <=> Malonyl-CoA. ATP + Acetyl-CoA + HCO3- <=> ADP + Orthophosphate + Malonyl-CoA (R00742, EC 6.4.1.2). Catalysed by acetyl-CoA carboxylase / biotin carboxylase 1: PtA15_14A52, PtA15_6A70.
2) Malonyl-CoA <=> Malonyl-[acyl-carrier protein]. Malonyl-CoA + Acyl-carrier protein <=> CoA + Malonyl-[acyl-carrier protein] (R01626, EC 2.3.1.86). Catalysed by fatty acid synthase subunit beta, fungi type: PtA15_8A197.
3) From the substrate of step 1: Acetyl-CoA <=> Acetyl-[acyl-carrier protein]. Acetyl-CoA + Acyl-carrier protein <=> CoA + Acetyl-[acyl-carrier protein] (R01624, EC 2.3.1.86). Catalysed by fatty acid synthase subunit beta, fungi type: PtA15_8A197.
4) Acetyl-[acyl-carrier protein] + Malonyl-[acyl-carrier protein] <=> Acetoacetyl-[acp]. Reaction R04355 (PtA15_18A140, PtA15_5A843), as in step 1 of reaction sequence 1.

Reaction sequence 33
1) Palmitoyl-CoA + L-Serine <=> 3-Dehydrosphinganine. Palmitoyl-CoA + L-Serine <=> 3-Dehydrosphinganine + CoA + CO2 (R01281, EC 2.3.1.50). Catalysed by serine palmitoyltransferase: PtA15_10A614, PtA15_13A87, PtA15_1A396.
2) 3-Dehydrosphinganine <=> Sphinganine. Sphinganine + NADP+ <=> 3-Dehydrosphinganine + NADPH + H+ (R02978, EC 1.1.1.102). Catalysed by 3-dehydrosphinganine reductase: PtA15_9A135.
3) Sphinganine <=> Dihydroceramide. Acyl-CoA + Sphinganine <=> CoA + Dihydroceramide (R06517, EC 2.3.1.297). Catalysed by very-long-chain ceramide synthase: PtA15_12A589, PtA15_17A380, PtA15_7A658, PtA15_7A687.
4) Dihydroceramide <=> N-Acylsphingosine. Dihydroceramide + 2 Ferrocytochrome b5 + Oxygen + 2 H+ <=> N-Acylsphingosine + 2 Ferricytochrome b5 + 2 H2O (R06519, EC 1.14.19.17). Catalysed by sphingolipid 4-desaturase/C4-monooxygenase: PtA15_13A206.

Reaction sequence 34
1) L-Ornithine <=> L-Glutamate 5-semialdehyde. L-Ornithine + 2-Oxoglutarate <=> L-Glutamate 5-semialdehyde + L-Glutamate (R00667, EC 2.6.1.13). Catalysed by ornithine--oxo-acid transaminase: PtA15_8A761, PtA15_8A763.
2) L-Glutamate 5-semialdehyde <=> (S)-1-Pyrroline-5-carboxylate. L-Glutamate 5-semialdehyde <=> (S)-1-Pyrroline-5-carboxylate + H2O (R03314). Non-enzymatic.
3) (S)-1-Pyrroline-5-carboxylate <=> L-Proline. L-Proline + NAD+ <=> (S)-1-Pyrroline-5-carboxylate + NADH + H+ (R01248, EC 1.5.1.2). Catalysed by pyrroline-5-carboxylate reductase: PtA15_10A517, PtA15_1A593. Alternatively: L-Proline + NADP+ <=> (S)-1-Pyrroline-5-carboxylate + NADPH + H+ (R01251, EC 1.5.1.2). Catalysed by pyrroline-5-carboxylate reductase: PtA15_10A517, PtA15_1A593.
4) L-Proline <=> (S)-1-Pyrroline-5-carboxylate. L-Proline + Quinone <=> (S)-1-Pyrroline-5-carboxylate + Hydroquinone (R01253, EC 1.5.5.2). Catalysed by proline dehydrogenase: PtA15_14A350.

Reaction sequence 35
1) Dimethylallyl diphosphate + Isopentenyl diphosphate <=> Geranyl diphosphate. Dimethylallyl diphosphate + Isopentenyl diphosphate <=> Diphosphate + Geranyl diphosphate (R01658, EC 2.5.1.1). Catalysed by farnesyl diphosphate synthase: PtA15_1A429; geranylgeranyl diphosphate synthase, type III: PtA15_4A237.
2) Geranyl diphosphate + Isopentenyl diphosphate <=> trans,trans-Farnesyl diphosphate. Geranyl diphosphate + Isopentenyl diphosphate <=> Diphosphate + trans,trans-Farnesyl diphosphate (R02003, EC 2.5.1.10). Catalysed by farnesyl diphosphate synthase: PtA15_1A429; geranylgeranyl diphosphate synthase, type III: PtA15_4A237.
3) trans,trans-Farnesyl diphosphate + Isopentenyl diphosphate <=> Geranylgeranyl diphosphate. trans,trans-Farnesyl diphosphate + Isopentenyl diphosphate <=> Diphosphate + Geranylgeranyl diphosphate (R02061, EC 2.5.1.29). Catalysed by geranylgeranyl diphosphate synthase, type III: PtA15_4A237.

Reaction sequence 36
1) L-Glutamate <=> L-Glutamyl 5-phosphate. ATP + L-Glutamate <=> ADP + L-Glutamyl 5-phosphate (R00239, EC 2.7.2.11). Catalysed by glutamate 5-kinase: PtA15_3A524.
2) L-Glutamyl 5-phosphate <=> L-Glutamate 5-semialdehyde. L-Glutamate 5-semialdehyde + Orthophosphate + NADP+ <=> L-Glutamyl 5-phosphate + NADPH + H+ (R03313, EC 1.2.1.41). Catalysed by glutamate-5-semialdehyde dehydrogenase: PtA15_8A517.
3) L-Glutamate 5-semialdehyde <=> (S)-1-Pyrroline-5-carboxylate. L-Glutamate 5-semialdehyde <=> (S)-1-Pyrroline-5-carboxylate + H2O (R03314). Non-enzymatic.
4) (S)-1-Pyrroline-5-carboxylate <=> L-Proline. Reaction R01251 (PtA15_10A517, PtA15_1A593), as in step 3 of reaction sequence 34.

Reaction sequence 37
1) Triacylglycerol <=> 1,2-Diacyl-sn-glycerol. Triacylglycerol + H2O <=> 1,2-Diacyl-sn-glycerol + Fatty acid (R02250, EC 3.1.1.3). Catalysed by triacylglycerol lipase: PtA15_10A486, PtA15_13A332; lipase ATG15: PtA15_8A369.
2) 1,2-Diacyl-sn-glycerol <=> 1-Acylglycerol. 1,2-Diacyl-sn-glycerol + H2O <=> 1-Acylglycerol + Fatty acid (R02687, EC 3.1.1.3). Catalysed by triacylglycerol lipase: PtA15_10A486, PtA15_13A332; lipase ATG15: PtA15_8A369.
3) 1-Acylglycerol <=> Glycerol. 1-Acylglycerol + H2O <=> Glycerol + Fatty acid (R01351, EC 3.1.1.23). Catalysed by acylglycerol lipase: PtA15_13A347, PtA15_5A460.

Reaction sequence 38
1) alpha-D-Glucose <=> alpha-D-Glucose 6-phosphate. Reaction R01786 (PtA15_18A318, PtA15_5A346), as in step 1 of reaction sequence 8.
2) alpha-D-Glucose 6-phosphate <=> D-Glucose 1-phosphate. D-Glucose 1-phosphate <=> alpha-D-Glucose 6-phosphate (R00959, EC 5.4.2.2). Catalysed by phosphoglucomutase: PtA15_5A461.
3) D-Glucose 1-phosphate <=> UDP-glucose. UTP + D-Glucose 1-phosphate <=> Diphosphate + UDP-glucose (R00289, EC 2.7.7.9). Catalysed by UTP--glucose-1-phosphate uridylyltransferase: PtA15_4A19.

Reaction sequence 39
1) Phosphatidylethanolamine <=> Phosphatidyl-N-methylethanolamine. S-Adenosyl-L-methionine + Phosphatidylethanolamine <=> S-Adenosyl-L-homocysteine + Phosphatidyl-N-methylethanolamine (R02056, EC 2.1.1.17). Catalysed by phosphatidylethanolamine/phosphatidyl-N-methylethanolamine N-methyltransferase: PtA15_11A60; phosphatidylethanolamine N-methyltransferase: PtA15_11A75.
2) Phosphatidyl-N-methylethanolamine <=> Phosphatidyl-N-dimethylethanolamine. S-Adenosyl-L-methionine + Phosphatidyl-N-methylethanolamine <=> S-Adenosyl-L-homocysteine + Phosphatidyl-N-dimethylethanolamine (R03424, EC 2.1.1.71). Catalysed by phosphatidylethanolamine/phosphatidyl-N-methylethanolamine N-methyltransferase: PtA15_11A60.
3) Phosphatidyl-N-dimethylethanolamine <=> Phosphatidylcholine. S-Adenosyl-L-methionine + Phosphatidyl-N-dimethylethanolamine <=> S-Adenosyl-L-homocysteine + Phosphatidylcholine (R01320, EC 2.1.1.71). Catalysed by phosphatidylethanolamine/phosphatidyl-N-methylethanolamine N-methyltransferase: PtA15_11A60.

Reaction sequence 40
1) Phosphatidate <=> CDP-diacylglycerol. CTP + Phosphatidate <=> Diphosphate + CDP-diacylglycerol (R01799, EC 2.7.7.41). Catalysed by phosphatidate cytidylyltransferase: PtA15_8A76.
2) CDP-diacylglycerol <=> Phosphatidylserine. CDP-diacylglycerol + L-Serine <=> CMP + Phosphatidylserine (R01800, EC 2.7.8.8). Catalysed by CDP-diacylglycerol---serine O-phosphatidyltransferase: PtA15_6A465.
3) Phosphatidylserine <=> Phosphatidylethanolamine. Phosphatidylserine <=> Phosphatidylethanolamine + CO2 (R02055, EC 4.1.1.65). Catalysed by phosphatidylserine decarboxylase: PtA15_1A430, PtA15_7A720.

Reaction sequence 41
1) Carbamoyl phosphate + L-Ornithine <=> L-Citrulline. Carbamoyl phosphate + L-Ornithine <=> Orthophosphate + L-Citrulline (R01398, EC 2.1.3.3). Catalysed by ornithine carbamoyltransferase: PtA15_12A369.
2) L-Citrulline + L-Aspartate <=> N-(L-Arginino)succinate. ATP + L-Citrulline + L-Aspartate <=> AMP + Diphosphate + N-(L-Arginino)succinate (R01954, EC 6.3.4.5). Catalysed by argininosuccinate synthase: PtA15_16A393, PtA15_7A496.
3) N-(L-Arginino)succinate <=> L-Arginine + Fumarate. N-(L-Arginino)succinate <=> Fumarate + L-Arginine (R01086, EC 4.3.2.1). Catalysed by argininosuccinate lyase: PtA15_11A610.

Reaction sequence 42 (genes listed for only part of it)
1) D-Glucose 1-phosphate <=> UDP-glucose. Reaction R00289 (PtA15_4A19), as in step 3 of reaction sequence 38.
2) UDP-glucose <=> Amylose. UDP-glucose + Amylose <=> UDP + Amylose (R00292, EC 2.4.1.11). Catalysed by glycogen synthase: PtA15_13A488; glycogenin: PtA15_3A860.
3) From the substrate of step 1: D-Glucose 1-phosphate <=> ADP-glucose. Reaction R00948. No gene is listed for this step.
4) ADP-glucose <=> Amylose. Reaction R02421. No gene is listed for this step.
5) Amylose <=> Starch (R02110, EC 2.4.1.18). Catalysed by 1,4-alpha-glucan branching enzyme: PtA15_4A58.

Reaction sequence 43
1) D-Mannose <=> D-Mannose 6-phosphate. ATP + D-Mannose <=> ADP + D-Mannose 6-phosphate (R01326, EC 2.7.1.1). Catalysed by hexokinase: PtA15_18A318, PtA15_5A346.
2) D-Mannose 6-phosphate <=> D-Mannose 1-phosphate (R01818, EC 5.4.2.8). Catalysed by phosphomannomutase: PtA15_14A365.
3) D-Mannose 1-phosphate <=> GDP-mannose. GTP + D-Mannose 1-phosphate <=> Diphosphate + GDP-mannose (R00885, EC 2.7.7.13). Catalysed by mannose-1-phosphate guanylyltransferase: PtA15_18A385, PtA15_1A669.

Reaction sequence 44
1) L-Arginine <=> L-Ornithine. L-Arginine + H2O <=> L-Ornithine + Urea (R00551, EC 3.5.3.1). Catalysed by arginase: PtA15_16A363, PtA15_4A368.
2) L-Ornithine <=> Putrescine. L-Ornithine <=> Putrescine + CO2 (R00670, EC 4.1.1.17). Catalysed by ornithine decarboxylase: PtA15_9A483.

Reaction sequence 45
1) L-Serine + L-Homocysteine <=> L-Cystathionine. L-Serine + L-Homocysteine <=> L-Cystathionine + H2O (R01290, EC 4.2.1.22). Catalysed by cystathionine beta-synthase: PtA15_1A487.
2) L-Cystathionine <=> L-Cysteine. L-Cystathionine + H2O <=> L-Cysteine + Ammonia + 2-Oxobutanoate (R01001, EC 4.4.1.1). Catalysed by cystathionine gamma-lyase: PtA15_16A94.

Reaction sequence 46
1) Sphingosine <=> Sphingosine 1-phosphate. Sphingosine + ATP <=> Sphingosine 1-phosphate + ADP (R01926, EC 2.7.1.91). Catalysed by sphingosine kinase: PtA15_10A680.
2) Sphingosine 1-phosphate <=> Ethanolamine phosphate. Sphingosine 1-phosphate <=> Ethanolamine phosphate + Hexadecenal (R06516, EC 4.1.2.27). Catalysed by sphinganine-1-phosphate aldolase: PtA15_2A878.

Reaction sequence 47
1) Octanoyl-[acp] <=> [Glycine cleavage system H]-N6-octanoyl-L-lysine. Octanoyl-[acp] + Glycine cleavage system H <=> [Glycine cleavage system H]-N6-octanoyl-L-lysine + Acyl-carrier protein (R12428, EC 2.3.1.181). Catalysed by lipoyl(octanoyl) transferase 2: PtA15_13A8.
2) [Glycine cleavage system H]-N6-octanoyl-L-lysine <=> Dihydrolipoylprotein. [Glycine cleavage system H]-N6-octanoyl-L-lysine + [Fe-S] cluster scaffold protein carrying a [4Fe-4S]2+ cluster + 2 S-Adenosyl-L-methionine + 2 Reduced [2Fe-2S] ferredoxin + 8 H+ <=> Dihydrolipoylprotein + [Fe-S] cluster scaffold protein + 2 Hydrogen sulfide + 4 Fe2+ + 2 L-Methionine + 2 5'-Deoxyadenosine + 2 Oxidized [2Fe-2S] ferredoxin (R12424, EC 2.8.1.8). Catalysed by lipoyl synthase: PtA15_5A287.

Reaction sequence 48
1) GDP-mannose <=> GDP-4-dehydro-6-deoxy-D-mannose. GDP-mannose <=> GDP-4-dehydro-6-deoxy-D-mannose + H2O (R00888, EC 4.2.1.47). Catalysed by GDPmannose 4,6-dehydratase: PtA15_3A622.
2) GDP-4-dehydro-6-deoxy-D-mannose <=> GDP-L-fucose. GDP-L-fucose + NADP+ <=> GDP-4-dehydro-6-deoxy-D-mannose + NADPH + H+ (R05692, EC 1.1.1.271). Catalysed by GDP-L-fucose synthase: PtA15_4A559.

Reaction sequence 49 (genes listed for only part of it)
1) trans,trans-Farnesyl diphosphate <=> Presqualene diphosphate. 2 trans,trans-Farnesyl diphosphate <=> Diphosphate + Presqualene diphosphate (R00702, EC 2.5.1.21). Catalysed by farnesyl-diphosphate farnesyltransferase: PtA15_1A548.
2) Presqualene diphosphate <=> Squalene. Presqualene diphosphate + NADPH + H+ <=> Diphosphate + Squalene + NADP+ (R02872, EC 2.5.1.21). Catalysed by farnesyl-diphosphate farnesyltransferase: PtA15_1A548.
3) Squalene <=> (S)-2,3-Epoxysqualene. Squalene + Oxygen + [Reduced NADPH---hemoprotein reductase] <=> (S)-2,3-Epoxysqualene + [Oxidized NADPH---hemoprotein reductase] + H2O (R02874, EC 1.14.14.17). Catalysed by squalene monooxygenase: PtA15_16A79.
4) (S)-2,3-Epoxysqualene <=> Lanosterol (R03199, EC 5.4.99.7). Catalysed by lanosterol synthase: PtA15_14A170, PtA15_9A541.
5) Lanosterol <=> 4,4-Dimethyl-5alpha-cholesta-8,14,24-trien-3beta-ol. Lanosterol + 3 [Reduced NADPH---hemoprotein reductase] + 3 Oxygen <=> 4,4-Dimethyl-5alpha-cholesta-8,14,24-trien-3beta-ol + Formate + 3 [Oxidized NADPH---hemoprotein reductase] + 4 H2O (R05640, EC 1.14.14.154). Catalysed by sterol 14alpha-demethylase: PtA15_11A79.
6) 4,4-Dimethyl-5alpha-cholesta-8,14,24-trien-3beta-ol <=> 14-Demethyllanosterol. 14-Demethyllanosterol + NADP+ <=> 4,4-Dimethyl-5alpha-cholesta-8,14,24-trien-3beta-ol + NADPH + H+ (R05639, EC 1.3.1.70). Catalysed by Delta14-sterol reductase: PtA15_6A318.
7) 14-Demethyllanosterol <=> 4alpha-Methylzymosterol-4-carboxylate. 14-Demethyllanosterol + 6 Ferrocytochrome b5 + 3 Oxygen + 6 H+ <=> 4alpha-Methylzymosterol-4-carboxylate + 6 Ferricytochrome b5 + 4 H2O (R07509, EC 1.14.18.9). Catalysed by methylsterol monooxygenase: PtA15_5A42.
8) 4alpha-Methylzymosterol-4-carboxylate <=> 3-Keto-4-methylzymosterol. 4alpha-Methylzymosterol-4-carboxylate + NADP+ <=> 3-Keto-4-methylzymosterol + NADPH + H+ + CO2 (R07494, EC 1.1.1.170). Catalysed by sterol-4alpha-carboxylate 3-dehydrogenase (decarboxylating): PtA15_14A139.
9) 3-Keto-4-methylzymosterol <=> 4alpha-Methylzymosterol. 3-Keto-4-methylzymosterol + NADPH + H+ <=> 4alpha-Methylzymosterol + NADP+ (R07495, EC 1.1.1.270). Catalysed by 3-keto steroid reductase: PtA15_8A46.
10) 4alpha-Methylzymosterol <=> 4alpha-Carboxy-5alpha-cholesta-8,24-dien-3beta-ol. 4alpha-Methylzymosterol + 6 Ferrocytochrome b5 + 3 Oxygen + 6 H+ <=> 4alpha-Carboxy-5alpha-cholesta-8,24-dien-3beta-ol + 6 Ferricytochrome b5 + 4 H2O (R12403, EC 1.14.18.9). Catalysed by methylsterol monooxygenase: PtA15_5A42.
11) 4alpha-Carboxy-5alpha-cholesta-8,24-dien-3beta-ol <=> Zymosterone. 4alpha-Carboxy-5alpha-cholesta-8,24-dien-3beta-ol + NADP+ <=> Zymosterone + NADPH + H+ + CO2 (R12404, EC 1.1.1.170). Catalysed by sterol-4alpha-carboxylate 3-dehydrogenase (decarboxylating): PtA15_14A139.
12) Zymosterone <=> Zymosterol. Zymosterone + NADPH + H+ <=> Zymosterol + NADP+ (R12405, EC 1.1.1.270). Catalysed by 3-keto steroid reductase: PtA15_8A46.
13) Zymosterol <=> Fecosterol. S-Adenosyl-L-methionine + Zymosterol <=> S-Adenosyl-L-homocysteine + Fecosterol (R04427, EC 2.1.1.41). Catalysed by sterol 24-C-methyltransferase: PtA15_2A427, PtA15_2A801, PtA15_2A804.
14) Fecosterol <=> Episterol (R07497). Catalysed by C-8 sterol isomerase: PtA15_2A81, PtA15_4A843.
15) Episterol <=> 5-Dehydroepisterol. Episterol + 2 Ferrocytochrome b5 + Oxygen + 2 H+ <=> 5-Dehydroepisterol + 2 Ferricytochrome b5 + 2 H2O (R07491, EC 1.14.19.20). Catalysed by Delta7-sterol 5-desaturase: PtA15_16A275.
16) 5-Dehydroepisterol <=> Ergosta-5,7,22,24(28)-tetraen-3beta-ol. Reaction R07506. No gene is listed for this step.
17) Ergosta-5,7,22,24(28)-tetraen-3beta-ol <=> Ergosterol. Ergosterol + NADP+ <=> Ergosta-5,7,22,24(28)-tetraen-3beta-ol + NADPH + H+ (R05641, EC 1.3.1.71). Catalysed by Delta24(24(1))-sterol reductase: PtA15_10A546.
18) Ergosterol <=> Vitamin D2. Ergosterol + hn <=> Vitamin D2 (R03677). Non-enzymatic.

Reaction sequence 50 (genes listed for only part of it)
1) GTP <=> Formamidopyrimidine nucleoside triphosphate. GTP + H2O <=> Formamidopyrimidine nucleoside triphosphate (R00428, EC 3.5.4.16). Catalysed by GTP cyclohydrolase IA: PtA15_3A683.
2) Formamidopyrimidine nucleoside triphosphate <=> 2,5-Diaminopyrimidine nucleoside triphosphate. Formamidopyrimidine nucleoside triphosphate + H2O <=> 2,5-Diaminopyrimidine nucleoside triphosphate + Formate (R05046, EC 3.5.4.16). Catalysed by GTP cyclohydrolase IA: PtA15_3A683.
3) 2,5-Diaminopyrimidine nucleoside triphosphate <=> 2,5-Diamino-6-(5'-triphosphoryl-3',4'-trihydroxy-2'-oxopentyl)-amino-4-oxopyrimidine (R05048, EC 3.5.4.16). Catalysed by GTP cyclohydrolase IA: PtA15_3A683.
4) 2,5-Diamino-6-(5'-triphosphoryl-3',4'-trihydroxy-2'-oxopentyl)-amino-4-oxopyrimidine <=> 7,8-Dihydroneopterin 3'-triphosphate. 7,8-Dihydroneopterin 3'-triphosphate + H2O <=> 2,5-Diamino-6-(5'-triphosphoryl-3',4'-trihydroxy-2'-oxopentyl)-amino-4-oxopyrimidine (R04639, EC 3.5.4.16). Catalysed by GTP cyclohydrolase IA: PtA15_3A683.
5) 7,8-Dihydroneopterin 3'-triphosphate <=> Dihydroneopterin phosphate. Reaction R04638. No gene is listed for this step.
6) Dihydroneopterin phosphate <=> 7,8-Dihydroneopterin. Reaction R04621. No gene is listed for this step.
- Alternative to steps 5-6: 7,8-Dihydroneopterin 3'-triphosphate <=> 7,8-Dihydroneopterin. 7,8-Dihydroneopterin 3'-triphosphate + 3 H2O <=> 7,8-Dihydroneopterin + 3 Orthophosphate (R04620, EC 3.1.3.1). Catalysed by alkaline phosphatase: PtA15_8A684; alkaline phosphatase D: PtA15_6A467.
7) 7,8-Dihydroneopterin <=> 6-(Hydroxymethyl)-7,8-dihydropterin. Reaction R03504. No gene is listed for this step.
8) 6-(Hydroxymethyl)-7,8-dihydropterin <=> 6-Hydroxymethyl-7,8-dihydropterin diphosphate. ATP + 6-(Hydroxymethyl)-7,8-dihydropterin <=> AMP + 6-Hydroxymethyl-7,8-dihydropterin diphosphate (R03503, EC 2.7.6.3). Catalysed by 2-amino-4-hydroxy-6-hydroxymethyldihydropteridine diphosphokinase / dihydropteroate synthase: PtA15_3A441.
9) From the product of step 7: 6-(Hydroxymethyl)-7,8-dihydropterin <=> Dihydropteroate. 6-(Hydroxymethyl)-7,8-dihydropterin + 4-Aminobenzoate <=> Dihydropteroate + H2O (R03066, EC 2.5.1.15). Catalysed by 2-amino-4-hydroxy-6-hydroxymethyldihydropteridine diphosphokinase / dihydropteroate synthase: PtA15_3A441.
10) From the product of step 8: 6-Hydroxymethyl-7,8-dihydropterin diphosphate <=> Dihydropteroate. 6-Hydroxymethyl-7,8-dihydropterin diphosphate + 4-Aminobenzoate <=> Diphosphate + Dihydropteroate (R03067, EC 2.5.1.15). Catalysed by 2-amino-4-hydroxy-6-hydroxymethyldihydropteridine diphosphokinase / dihydropteroate synthase: PtA15_3A441.
11) Dihydropteroate <=> Dihydrofolate. ATP + Dihydropteroate + L-Glutamate <=> ADP + Orthophosphate + Dihydrofolate (R02237, EC 6.3.2.12, 6.3.2.17). Catalysed by folylpolyglutamate synthase: PtA15_5A240; dihydrofolate synthase: PtA15_5A699.
12) Dihydrofolate <=> Tetrahydrofolate. Tetrahydrofolate + NAD+ <=> Dihydrofolate + NADH + H+ (R00936, EC 1.5.1.3). Catalysed by dihydrofolate reductase: PtA15_10A93. Alternatively: Tetrahydrofolate + NADP+ <=> Dihydrofolate + NADPH + H+ (R00939, EC 1.5.1.3). Catalysed by dihydrofolate reductase: PtA15_10A93.

Reaction sequence 51 (genes listed for only part of it)
1) beta-D-Glucose 6-phosphate <=> D-Glucono-1,5-lactone 6-phosphate. Reaction R02736 (PtA15_5A471), as in step 1 of reaction sequence 22. Alternatively: Reaction R10907 (PtA15_5A471), as in step 1 of reaction sequence 22.
2) D-Glucono-1,5-lactone 6-phosphate <=> 6-Phospho-D-gluconate. Reaction R02035 (PtA15_17A136, PtA15_1A700), as in step 2 of reaction sequence 22.
3) 6-Phospho-D-gluconate <=> D-Ribulose 5-phosphate. Reaction R01528 (PtA15_7A692, PtA15_9A595), as in step 3 of reaction sequence 22. Alternatively: Reaction R10221 (PtA15_7A692, PtA15_9A595), as in step 3 of reaction sequence 22.
4) D-Ribulose 5-phosphate <=> D-Xylulose 5-phosphate (R01529, EC 5.1.3.1). Catalysed by ribulose-phosphate 3-epimerase: PtA15_4A433.
5) From the product of step 3: D-Ribulose 5-phosphate <=> D-Ribose 5-phosphate. D-Ribose 5-phosphate <=> D-Ribulose 5-phosphate (R01056, EC 5.3.1.6). Catalysed by ribose 5-phosphate isomerase A: PtA15_8A694.
6) D-Ribose 5-phosphate + D-Xylulose 5-phosphate <=> Sedoheptulose 7-phosphate + D-Glyceraldehyde 3-phosphate. Reaction R01641. No gene is listed for this step.
7) Sedoheptulose 7-phosphate + D-Glyceraldehyde 3-phosphate <=> D-Erythrose 4-phosphate + D-Fructose 6-phosphate (R08575, EC 2.2.1.2). Catalysed by transaldolase: PtA15_4A353, PtA15_4A355.
8) D-Erythrose 4-phosphate + D-Xylulose 5-phosphate <=> D-Fructose 6-phosphate + D-Glyceraldehyde 3-phosphate. Reaction R01067. No gene is listed for this step.
9) D-Fructose 6-phosphate <=> alpha-D-Glucose 6-phosphate. Reaction R13199 (PtA15_13A218), as in step 2 of reaction sequence 8.
10) alpha-D-Glucose 6-phosphate <=> beta-D-Glucose 6-phosphate (R02739, EC 5.1.3.15, 5.3.1.9). Catalysed by glucose-6-phosphate 1-epimerase: PtA15_13A391, PtA15_3A251; glucose-6-phosphate isomerase: PtA15_13A218.

Reaction sequence 52 (genes listed for only part of it)
1) 2-Oxoglutarate + Acetyl-CoA <=> (R)-2-Hydroxybutane-1,2,4-tricarboxylate. Reaction R00271 (PtA15_10A706), as in step 1 of reaction sequence 28.
2) (R)-2-Hydroxybutane-1,2,4-tricarboxylate <=> (Z)-But-1-ene-1,2,4-tricarboxylate. Reaction R03444 (PtA15_12A54), as in step 2 of reaction sequence 28.
3) (Z)-But-1-ene-1,2,4-tricarboxylate <=> Homoisocitrate. Reaction R04371 (PtA15_8A618), as in step 3 of reaction sequence 28.
4) Homoisocitrate <=> 2-Oxoadipate. Reaction R01934 (PtA15_18A53), as in step 4 of reaction sequence 28.
5) 2-Oxoadipate <=> L-2-Aminoadipate. Reaction R01939. No gene is listed for this step.
6) L-2-Aminoadipate <=> L-2-Aminoadipate adenylate. L-2-Aminoadipate + ATP <=> L-2-Aminoadipate adenylate + Diphosphate (R03098, EC 1.2.1.95). Catalysed by L-2-aminoadipate reductase: PtA15_4A375.
7) L-2-Aminoadipate adenylate <=> alpha-Aminoadipoyl-S-acyl enzyme. L-2-Aminoadipate adenylate + Holo-Lys2 <=> alpha-Aminoadipoyl-S-acyl enzyme + AMP (R04863, EC 1.2.1.95). Catalysed by L-2-aminoadipate reductase: PtA15_4A375.
8) alpha-Aminoadipoyl-S-acyl enzyme <=> L-2-Aminoadipate 6-semialdehyde. alpha-Aminoadipoyl-S-acyl enzyme + NADPH + H+ <=> L-2-Aminoadipate 6-semialdehyde + Holo-Lys2 + NADP+ (R04390, EC 1.2.1.95). Catalysed by L-2-aminoadipate reductase: PtA15_4A375.
9) L-2-Aminoadipate 6-semialdehyde <=> N6-(L-1,3-Dicarboxypropyl)-L-lysine. N6-(L-1,3-Dicarboxypropyl)-L-lysine + NADP+ + H2O <=> L-Glutamate + L-2-Aminoadipate 6-semialdehyde + NADPH + H+ (R02315, EC 1.5.1.10). Catalysed by spermidine synthase / saccharopine dehydrogenase (NADP+, L-glutamate-forming): PtA15_5A90.
10) N6-(L-1,3-Dicarboxypropyl)-L-lysine <=> L-Lysine. N6-(L-1,3-Dicarboxypropyl)-L-lysine + NAD+ + H2O <=> L-Lysine + 2-Oxoglutarate + NADH + H+ (R00715, EC 1.5.1.7). Catalysed by saccharopine dehydrogenase (NAD+, L-lysine forming): PtA15_6A217.

Reaction sequence 53 (genes listed for only part of it)
1) 5-Phospho-alpha-D-ribose 1-diphosphate + L-Glutamine <=> 5-Phosphoribosylamine. 5-Phosphoribosylamine + Diphosphate + L-Glutamate <=> L-Glutamine + 5-Phospho-alpha-D-ribose 1-diphosphate + H2O (R01072, EC 2.4.2.14). Catalysed by amidophosphoribosyltransferase: PtA15_9A182.
2) 5-Phosphoribosylamine <=> 5'-Phosphoribosylglycinamide. ATP + 5-Phosphoribosylamine + Glycine <=> ADP + Orthophosphate + 5'-Phosphoribosylglycinamide (R04144, EC 6.3.4.13). Catalysed by phosphoribosylamine--glycine ligase / phosphoribosylformylglycinamidine cyclo-ligase: PtA15_16A281.
3) 5'-Phosphoribosylglycinamide <=> 5'-Phosphoribosyl-N-formylglycinamide. 10-Formyltetrahydrofolate + 5'-Phosphoribosylglycinamide <=> Tetrahydrofolate + 5'-Phosphoribosyl-N-formylglycinamide (R04325, EC 2.1.2.2). Catalysed by phosphoribosylglycinamide formyltransferase: PtA15_1A936.
4) 5'-Phosphoribosyl-N-formylglycinamide <=> 2-(Formamido)-N1-(5'-phosphoribosyl)acetamidine. ATP + 5'-Phosphoribosyl-N-formylglycinamide + L-Glutamine + H2O <=> ADP + Orthophosphate + 2-(Formamido)-N1-(5'-phosphoribosyl)acetamidine + L-Glutamate (R04463, EC 6.3.5.3). Catalysed by phosphoribosylformylglycinamidine synthase: PtA15_18A110.
5) 2-(Formamido)-N1-(5'-phosphoribosyl)acetamidine <=> Aminoimidazole ribotide. ATP + 2-(Formamido)-N1-(5'-phosphoribosyl)acetamidine <=> ADP + Orthophosphate + Aminoimidazole ribotide (R04208, EC 6.3.3.1). Catalysed by phosphoribosylamine--glycine ligase / phosphoribosylformylglycinamidine cyclo-ligase: PtA15_16A281.
6) Aminoimidazole ribotide <=> 5-Carboxyamino-1-(5-phospho-D-ribosyl)imidazole. Reaction R07404. No gene is listed for this step.
7) 5-Carboxyamino-1-(5-phospho-D-ribosyl)imidazole <=> 1-(5-Phospho-D-ribosyl)-5-amino-4-imidazolecarboxylate. Reaction R07405. No gene is listed for this step.
- Alternative to steps 6-7: Aminoimidazole ribotide <=> 1-(5-Phospho-D-ribosyl)-5-amino-4-imidazolecarboxylate. 1-(5-Phospho-D-ribosyl)-5-amino-4-imidazolecarboxylate <=> Aminoimidazole ribotide + CO2 (R04209, EC 4.1.1.21). Catalysed by phosphoribosylaminoimidazole carboxylase: PtA15_10A435, PtA15_15A419.
8) 1-(5-Phospho-D-ribosyl)-5-amino-4-imidazolecarboxylate <=> 1-(5'-Phosphoribosyl)-5-amino-4-(N-succinocarboxamide)-imidazole. Reaction R04591. No gene is listed for this step.
9) 1-(5'-Phosphoribosyl)-5-amino-4-(N-succinocarboxamide)-imidazole <=> 1-(5'-Phosphoribosyl)-5-amino-4-imidazolecarboxamide. 1-(5'-Phosphoribosyl)-5-amino-4-(N-succinocarboxamide)-imidazole <=> Fumarate + 1-(5'-Phosphoribosyl)-5-amino-4-imidazolecarboxamide (R04559, EC 4.3.2.2). Catalysed by adenylosuccinate lyase: PtA15_18A257, PtA15_1A380.
10) 1-(5'-Phosphoribosyl)-5-amino-4-imidazolecarboxamide <=> 1-(5'-Phosphoribosyl)-5-formamido-4-imidazolecarboxamide. 10-Formyltetrahydrofolate + 1-(5'-Phosphoribosyl)-5-amino-4-imidazolecarboxamide <=> Tetrahydrofolate + 1-(5'-Phosphoribosyl)-5-formamido-4-imidazolecarboxamide (R04560, EC 2.1.2.3). Catalysed by phosphoribosylaminoimidazolecarboxamide formyltransferase / IMP cyclohydrolase: PtA15_6A407.
11) 1-(5'-Phosphoribosyl)-5-formamido-4-imidazolecarboxamide <=> IMP. IMP + H2O <=> 1-(5'-Phosphoribosyl)-5-formamido-4-imidazolecarboxamide (R01127, EC 3.5.4.10). Catalysed by phosphoribosylaminoimidazolecarboxamide formyltransferase / IMP cyclohydrolase: PtA15_6A407.

Reaction sequence 54
1) L-Lysine <=> N6-(L-1,3-Dicarboxypropyl)-L-lysine. N6-(L-1,3-Dicarboxypropyl)-L-lysine + NADP+ + H2O <=> L-Lysine + 2-Oxoglutarate + NADPH + H+ (R00716, EC 1.5.1.8). Catalysed by alpha-aminoadipic semialdehyde synthase: PtA15_11A440.
2) N6-(L-1,3-Dicarboxypropyl)-L-lysine <=> L-2-Aminoadipate 6-semialdehyde. N6-(L-1,3-Dicarboxypropyl)-L-lysine + NAD+ + H2O <=> L-Glutamate + L-2-Aminoadipate 6-semialdehyde + NADH + H+ (R02313, EC 1.5.1.9). Catalysed by alpha-aminoadipic semialdehyde synthase: PtA15_11A440.

Name of this pathway: Metabolic pathways - Puccinia triticina (wheat leaf rust)
KEGG pathway ptrc01100
